Metabolic pathways - Mesorhizobium sp. J8 (part 6 of 9)
KEGG pathway mesj01100
Organism: Mesorhizobium sp. J8 (Prokaryotes > Bacteria > Alphaproteobacteria > Mesorhizobium)
Projected from a reference pathway through KEGG orthologs, so not all of it need apply to this organism.

## Further reactions
Nitrite <=> Nitric oxide. Nitric oxide + H2O + Ferricytochrome c <=> Nitrite + Ferrocytochrome c + H+ (R00783, EC 1.7.2.1). Catalysed by nitrite reductase (NO-forming): MJ8_46300.
Nitrite <=> Nitric oxide. Nitric oxide + H2O + Oxidized azurin <=> Nitrite + Reduced azurin + H+ (R00785, EC 1.7.2.1). Catalysed by nitrite reductase (NO-forming): MJ8_46300.
Acetate <=> Acetyl phosphate. ATP + Acetate <=> ADP + Acetyl phosphate (R00315, EC 2.7.2.1). Catalysed by acetate kinase: MJ8_45710, MJ8_46250.
Acetate <=> Acetyl-CoA. ATP + Acetate + CoA <=> AMP + Diphosphate + Acetyl-CoA (R00235, EC 6.2.1.1). Catalysed by acetyl-CoA synthetase: MJ8_23880, MJ8_61050.
L-Gulonate <=> L-Gulono-1,4-lactone. L-Gulono-1,4-lactone + H2O <=> L-Gulonate (R02933, EC 3.1.1.17). Catalysed by gluconolactonase: MJ8_62760.
5,10-Methylenetetrahydrofolate <=> 5-Methyltetrahydrofolate. 5-Methyltetrahydrofolate + NAD+ <=> 5,10-Methylenetetrahydrofolate + NADH + H+ (R07168, EC 1.5.1.54). Catalysed by methylenetetrahydrofolate reductase (NADH): MJ8_40380, MJ8_42970.
5-Aminopentanal <=> 5-Aminopentanoate. 5-Aminopentanal + NAD+ + H2O <=> 5-Aminopentanoate + NADH + H+ (R12215, EC 1.2.1.19). Catalysed by aminobutyraldehyde dehydrogenase: MJ8_07000.
Thiamine <=> Thiamin diphosphate. ATP + Thiamine <=> AMP + Thiamin diphosphate (R00619, EC 2.7.6.2). Catalysed by thiamine pyrophosphokinase: MJ8_59620.
L-Tryptophan <=> Tryptamine. L-Tryptophan <=> Tryptamine + CO2 (R00685, EC 4.1.1.105, 4.1.1.28). Catalysed by aromatic-L-amino-acid/L-tryptophan decarboxylase: MJ8_35200, MJ8_50920.
2-trans,6-trans-Farnesal <=> Farnesoic acid. 2-trans,6-trans-Farnesal + NAD+ + H2O <=> Farnesoic acid + NADH + H+ (R08146, EC 1.2.1.3). Catalysed by aldehyde dehydrogenase (NAD+): MJ8_03620, MJ8_28980, MJ8_44660, MJ8_57780.
5-Hydroxyisourate <=> 5-Hydroxy-2-oxo-4-ureido-2,5-dihydro-1H-imidazole-5-carboxylate. 5-Hydroxyisourate + H2O <=> 5-Hydroxy-2-oxo-4-ureido-2,5-dihydro-1H-imidazole-5-carboxylate (R06601, EC 3.5.2.17). Catalysed by 5-hydroxyisourate hydrolase: MJ8_04310.
(S)-Allantoin <=> Allantoate. (S)-Allantoin + H2O <=> Allantoate (R02425, EC 3.5.2.5). Catalysed by allantoinase: MJ8_04300, MJ8_39150.
Nicotinate <=> 6-Hydroxynicotinate. Nicotinate + H2O + 2 Ferricytochrome <=> 6-Hydroxynicotinate + 2 Ferrocytochrome + 2 H+ (R09473, EC 1.17.2.1). Catalysed by nicotinate dehydrogenase subunit A: MJ8_26240; nicotinate dehydrogenase subunit B: MJ8_26250.
Maleic acid <=> Fumarate (R01087, EC 5.2.1.1). Catalysed by maleate isomerase: MJ8_00290, MJ8_09670.
L-Threonine <=> 2-Oxobutanoate. L-Threonine <=> 2-Oxobutanoate + Ammonia (R00996, EC 4.3.1.19). Catalysed by threonine dehydratase: MJ8_01380, MJ8_09660, MJ8_20460, MJ8_37330, MJ8_57160.
S-Adenosyl-L-homocysteine <=> S-Ribosyl-L-homocysteine. S-Adenosyl-L-homocysteine + H2O <=> S-Ribosyl-L-homocysteine + Adenine (R00194, EC 3.2.2.9). Catalysed by adenosylhomocysteine nucleosidase: MJ8_12670.
7,8-Dihydroneopterin 3'-triphosphate <=> 6-Pyruvoyltetrahydropterin. 7,8-Dihydroneopterin 3'-triphosphate <=> 6-Pyruvoyltetrahydropterin + Triphosphate (R04286, EC 4.2.3.12). Catalysed by 6-pyruvoyltetrahydropterin/6-carboxytetrahydropterin synthase: MJ8_15340.
N-Acetyl-D-mannosamine <=> N-Acetyl-D-mannosamine 6-phosphate. ATP + N-Acetyl-D-mannosamine <=> ADP + N-Acetyl-D-mannosamine 6-phosphate (R02705, EC 2.7.1.60). Catalysed by N-acylmannosamine kinase: MJ8_29390.
L-Tyrosine <=> Tyramine. L-Tyrosine <=> Tyramine + CO2 (R00736, EC 4.1.1.28). Catalysed by aromatic-L-amino-acid/L-tryptophan decarboxylase: MJ8_35200, MJ8_50920.
Ammonia <=> L-Glutamine. ATP + L-Glutamate + Ammonia <=> ADP + Orthophosphate + L-Glutamine (R00253, EC 6.3.1.2). Catalysed by glutamine synthetase: MJ8_04460, MJ8_11660, MJ8_12190, MJ8_18080, MJ8_33030, MJ8_33080, MJ8_42520, MJ8_53670, MJ8_56030, MJ8_56110.
(2R)-3-Sulfolactate <=> 3-Sulfopyruvate. (2R)-3-Sulfolactate + NAD+ <=> 3-Sulfopyruvate + NADH + H+ (R07136, EC 1.1.1.37). Catalysed by malate dehydrogenase: MJ8_62610.
3-Oxopropanoate <=> Acetyl-CoA. 3-Oxopropanoate + CoA + NAD+ <=> Acetyl-CoA + CO2 + NADH + H+ (R00705, EC 1.2.1.18, 1.2.1.27). Catalysed by malonate-semialdehyde dehydrogenase (acetylating) / methylmalonate-semialdehyde dehydrogenase: MJ8_60470.
3-Oxopropanoate <=> Acetyl-CoA. 3-Oxopropanoate + CoA + NADP+ <=> Acetyl-CoA + CO2 + NADPH + H+ (R00706, EC 1.2.1.18). Catalysed by malonate-semialdehyde dehydrogenase (acetylating) / methylmalonate-semialdehyde dehydrogenase: MJ8_60470.
Reduced FMN <=> FMN. Reduced FMN + NAD+ <=> FMN + NADH + H+ (R05705, EC 1.5.1.36). Catalysed by flavin-dependent trigonelline monooxygenase, reductase component: MJ8_47340.
2-Hydroxy-5-carboxymethylmuconate semialdehyde <=> 5-Carboxymethyl-2-hydroxymuconate. 2-Hydroxy-5-carboxymethylmuconate semialdehyde + NAD+ + H2O <=> 5-Carboxymethyl-2-hydroxymuconate + NADH + H+ (R04418, EC 1.2.1.60). Catalysed by 5-carboxymethyl-2-hydroxymuconic-semialdehyde dehydrogenase: MJ8_10810.
5-Carboxymethyl-2-hydroxymuconate <=> 5-Carboxy-2-oxohept-3-enedioate (R04379, EC 5.3.3.10). Catalysed by 5-carboxymethyl-2-hydroxymuconate isomerase: MJ8_10820.
Trimethylamine <=> 2-(Methylthio)ethanesulfonate. Trimethylamine + Coenzyme M <=> 2-(Methylthio)ethanesulfonate + Dimethylamine (R09124, EC 2.1.1.250). Catalysed by trimethylamine---corrinoid protein Co-methyltransferase: MJ8_07190, MJ8_10480, MJ8_14850, MJ8_20820, MJ8_26760, MJ8_28350, MJ8_39260, MJ8_40150, MJ8_40290, MJ8_43360.
D-Galacturonate <=> D-Tagaturonate (R01983, EC 5.3.1.12). Catalysed by glucuronate isomerase: MJ8_60840.
Uracil <=> (Z)-3-Ureidoacrylate peracid. Uracil + Reduced FMN + Oxygen <=> (Z)-3-Ureidoacrylate peracid + FMN (R09936, EC 1.14.99.46). Catalysed by flavin reductase: MJ8_10840.
3-Aminopropanal <=> beta-Alanine. 3-Aminopropanal + NAD+ + H2O <=> beta-Alanine + NADH + H+ (R00904, EC 1.2.1.3). Catalysed by aldehyde dehydrogenase (NAD+): MJ8_03620, MJ8_28980, MJ8_44660, MJ8_57780.
8-Amino-7-(carboxyamino)nonanoate <=> Dethiobiotin. 8-Amino-7-(carboxyamino)nonanoate + ATP <=> Dethiobiotin + ADP + Orthophosphate (R12934, EC 6.3.3.3). Catalysed by dethiobiotin synthetase: MJ8_15200.
CDP-3,6-dideoxy-D-glucose <=> CDP-3,6-dideoxy-D-mannose (R04266, EC 5.1.3.10). Catalysed by CDP-paratose 2-epimerase: MJ8_16760.
UDP-2-acetamido-2-deoxy-alpha-D-ribo-hex-3-uluronate <=> UDP-2-acetamido-3-amino-2,3-dideoxy-alpha-D-glucuronate. UDP-2-acetamido-2-deoxy-alpha-D-ribo-hex-3-uluronate + L-Glutamate <=> UDP-2-acetamido-3-amino-2,3-dideoxy-alpha-D-glucuronate + 2-Oxoglutarate (R10141, EC 2.6.1.98). Catalysed by UDP-2-acetamido-2-deoxy-ribo-hexuluronate aminotransferase: MJ8_20210.
S,S-Dimethyl-beta-propiothetin <=> Dimethyl sulfide + Acrylic acid (R02574, EC 4.4.1.3). Catalysed by dimethylpropiothetin dethiomethylase: MJ8_40080.
1D-myo-Inositol 3-phosphate <=> myo-Inositol. 1D-myo-Inositol 3-phosphate + H2O <=> myo-Inositol + Orthophosphate (R01187, EC 3.1.3.25). Catalysed by myo-inositol-1(or 4)-monophosphatase: MJ8_00750, MJ8_28220, MJ8_60030.
Glycerone <=> Glycerone phosphate. ATP + Glycerone <=> ADP + Glycerone phosphate (R01011, EC 2.7.1.29). Catalysed by glycerone kinase: MJ8_06200.
Agmatine <=> Putrescine. Agmatine + H2O <=> Putrescine + Urea (R01157, EC 3.5.3.11). Catalysed by agmatinase: MJ8_31680, MJ8_33610.
gamma-Glutamyl-gamma-aminobutyraldehyde <=> 4-(L-gamma-Glutamylamino)butanoate. gamma-Glutamyl-gamma-aminobutyraldehyde + NAD+ + H2O <=> 4-(L-gamma-Glutamylamino)butanoate + NADH + H+ (R07417, EC 1.2.1.99). Catalysed by 4-(gamma-glutamylamino)butanal dehydrogenase: MJ8_10920, MJ8_14620, MJ8_44890.
gamma-Glutamyl-gamma-aminobutyraldehyde <=> 4-(L-gamma-Glutamylamino)butanoate. gamma-Glutamyl-gamma-aminobutyraldehyde + NADP+ + H2O <=> 4-(L-gamma-Glutamylamino)butanoate + NADPH + H+ (R07418, EC 1.2.1.99). Catalysed by 4-(gamma-glutamylamino)butanal dehydrogenase: MJ8_10920, MJ8_14620, MJ8_44890.
D-arabino-Hex-3-ulose 6-phosphate <=> D-Fructose 6-phosphate (R05339, EC 5.3.1.27). Catalysed by 6-phospho-3-hexuloisomerase: MJ8_37150.
5-Hydroxy-L-tryptophan <=> Serotonin. 5-Hydroxy-L-tryptophan <=> Serotonin + CO2 (R02701, EC 4.1.1.28). Catalysed by aromatic-L-amino-acid/L-tryptophan decarboxylase: MJ8_35200, MJ8_50920.
3,4-Dihydroxy-L-phenylalanine <=> Dopamine. 3,4-Dihydroxy-L-phenylalanine <=> Dopamine + CO2 (R02080, EC 4.1.1.28). Catalysed by aromatic-L-amino-acid/L-tryptophan decarboxylase: MJ8_35200, MJ8_50920.
6-Phospho-D-gluconate <=> 2-Dehydro-3-deoxy-6-phospho-D-gluconate. 6-Phospho-D-gluconate <=> 2-Dehydro-3-deoxy-6-phospho-D-gluconate + H2O (R02036, EC 4.2.1.12). Catalysed by phosphogluconate dehydratase: MJ8_11590.
2-Oxo-2,3-dihydrofuran-5-acetate <=> 3-Oxoadipate. 2-Oxo-2,3-dihydrofuran-5-acetate + H2O <=> 3-Oxoadipate (R02991, EC 3.1.1.24). Catalysed by 3-oxoadipate enol-lactonase: MJ8_12290, MJ8_44210.
1-Acyl-sn-glycerol 3-phosphate <=> Phosphatidate. Phosphatidate + CoA <=> 1-Acyl-sn-glycerol 3-phosphate + Acyl-CoA (R02241, EC 2.3.1.51). Catalysed by 1-acyl-sn-glycerol-3-phosphate acyltransferase: MJ8_57290.
(S)-1-Pyrroline-5-carboxylate <=> L-Proline. L-Proline + NAD+ <=> (S)-1-Pyrroline-5-carboxylate + NADH + H+ (R01248, EC 1.5.1.2). Catalysed by pyrroline-5-carboxylate reductase: MJ8_11480, MJ8_21900.
Prephenate <=> 3-(4-Hydroxyphenyl)pyruvate. Prephenate + NAD+ <=> 3-(4-Hydroxyphenyl)pyruvate + CO2 + NADH + H+ (R01728, EC 1.3.1.12). Catalysed by cyclohexadieny/prephenate dehydrogenase: MJ8_57350.
L-Arogenate <=> L-Tyrosine. L-Arogenate + NAD+ <=> L-Tyrosine + CO2 + NADH + H+ (R00732, EC 1.3.1.43). Catalysed by cyclohexadieny/prephenate dehydrogenase: MJ8_57350.
L-Ornithine <=> D-Ornithine (R00672, EC 5.1.1.10). Catalysed by amino-acid racemase: MJ8_60920.
L-Arogenate <=> L-Phenylalanine. L-Arogenate <=> L-Phenylalanine + H2O + CO2 (R00691, EC 4.2.1.51). Catalysed by prephenate dehydratase: MJ8_07790.
N-Acylsphingosine <=> Glucosylceramide. UDP-glucose + N-Acylsphingosine <=> UDP + Glucosylceramide (R01497, EC 2.4.1.80). Catalysed by ceramide glucosyltransferase: MJ8_09010.
Methanol <=> Formaldehyde. Methanol + 2 Ferricytochrome cL <=> Formaldehyde + 2 Ferrocytochrome cL + 2 H+ (R01146, EC 1.1.2.10). Catalysed by lanthanide-dependent methanol dehydrogenase: MJ8_16210, MJ8_45140.
D-Arginine <=> 5-Guanidino-2-oxopentanoate. D-Arginine + Acceptor + H2O <=> 5-Guanidino-2-oxopentanoate + Ammonia + Reduced acceptor (R11018, EC 1.4.99.6). Catalysed by D-arginine dehydrogenase: MJ8_39300.
UDP-glucuronate <=> UDP-D-galacturonate (R01385, EC 5.1.3.6). Catalysed by UDP-glucuronate 4-epimerase: MJ8_09540, MJ8_16530.
Hexadecanoic acid <=> Palmitoyl-CoA. ATP + Hexadecanoic acid + CoA <=> AMP + Palmitoyl-CoA + Diphosphate (R01280, EC 6.2.1.3). Catalysed by long-chain-fatty-acid---CoA ligase: MJ8_07240.
Ubiquinone + NADH + H+ => Ubiquinol + NAD+. Ubiquinone + NADH + H+ + 4 H+ <=> Ubiquinol + NAD+ + 4 H+ (R11945, EC 7.1.1.2). Catalysed by NADH-quinone oxidoreductase subunit A: MJ8_41360; NADH-quinone oxidoreductase subunit B: MJ8_41350; NADH-quinone oxidoreductase subunit C: MJ8_41340; NADH-quinone oxidoreductase subunit D: MJ8_41330, MJ8_47250, MJ8_54190; NADH-quinone oxidoreductase subunit E: MJ8_41300, MJ8_41320; NADH-quinone oxidoreductase subunit F: MJ8_41310; NADH-quinone oxidoreductase subunit G: MJ8_41290; NADH-quinone oxidoreductase subunit H: MJ8_41280; NADH-quinone oxidoreductase subunit I: MJ8_41270; NADH-quinone oxidoreductase subunit J: MJ8_41260; NADH-quinone oxidoreductase subunit K: MJ8_41250; NADH-quinone oxidoreductase subunit L: MJ8_41240; NADH-quinone oxidoreductase subunit M: MJ8_41230; NADH-quinone oxidoreductase subunit N: MJ8_41220.
D-Ribose 5-phosphate <=> 5-Phospho-alpha-D-ribose 1-diphosphate. ATP + D-Ribose 5-phosphate <=> AMP + 5-Phospho-alpha-D-ribose 1-diphosphate (R01049, EC 2.7.6.1). Catalysed by ribose-phosphate pyrophosphokinase: MJ8_50430.
2-Oxoadipate <=> Glutaryl-CoA. 2-Oxoadipate + CoA + NAD+ <=> Glutaryl-CoA + CO2 + NADH + H+ (R01933, EC 1.2.1.-). Catalysed by dihydrolipoyl dehydrogenase: MJ8_33400, MJ8_62510, MJ8_63710; 2-oxoglutarate dehydrogenase E2 component (dihydrolipoamide succinyltransferase): MJ8_62550.
6-Deoxy-6-sulfo-D-fructose <=> 6-Deoxy-6-sulfo-D-fructose 1-phosphate. ATP + 6-Deoxy-6-sulfo-D-fructose <=> ADP + 6-Deoxy-6-sulfo-D-fructose 1-phosphate (R10970, EC 2.7.1.184). Catalysed by sulfofructose kinase: MJ8_57340.
Malonyl-[acyl-carrier protein] + Hexadecanoyl-[acp] <=> 3-Oxostearoyl-[acp]. Hexadecanoyl-[acp] + Malonyl-[acyl-carrier protein] <=> 3-Oxostearoyl-[acp] + Acyl-carrier protein + CO2 (R07762, EC 2.3.1.179, 2.3.1.41). Catalysed by 3-oxoacyl-[acyl-carrier-protein] synthase I: MJ8_08310, MJ8_09950; 3-oxoacyl-[acyl-carrier-protein] synthase II: MJ8_22310, MJ8_39920, MJ8_39930.
3-Oxostearoyl-[acp] <=> (3R)-3-Hydroxyoctadecanoyl-[acyl-carrier protein]. 3-Oxostearoyl-[acp] + NADPH + H+ <=> (3R)-3-Hydroxyoctadecanoyl-[acyl-carrier protein] + NADP+ (R07763, EC 1.1.1.100). Catalysed by 3-oxoacyl-[acyl-carrier protein] reductase: MJ8_10110, MJ8_10960, MJ8_11620, MJ8_14680, MJ8_14740, MJ8_17440, MJ8_22290, MJ8_34070, MJ8_36030, MJ8_44650, MJ8_51190, MJ8_51910, MJ8_57920.
(3R)-3-Hydroxyoctadecanoyl-[acyl-carrier protein] <=> (2E)-Octadecenoyl-[acp]. (3R)-3-Hydroxyoctadecanoyl-[acyl-carrier protein] <=> (2E)-Octadecenoyl-[acp] + H2O (R07764, EC 2.3.1.-, 4.2.1.-). Catalysed by 3-hydroxyacyl-[acyl-carrier-protein] dehydratase: MJ8_34590.
(2E)-Octadecenoyl-[acp] <=> Octadecanoyl-[acyl-carrier protein]. (2E)-Octadecenoyl-[acp] + NADH + H+ <=> Octadecanoyl-[acyl-carrier protein] + NAD+ (R07765, EC 1.3.1.9). Catalysed by enoyl-[acyl-carrier protein] reductase I: MJ8_08300, MJ8_19280.
Retinol <=> Retinal. Retinol + NAD+ <=> Retinal + NADH + H+ (R02124, EC 1.1.1.1). Catalysed by alcohol dehydrogenase: MJ8_39620; S-(hydroxymethyl)glutathione dehydrogenase / alcohol dehydrogenase: MJ8_37980, MJ8_44990; alcohol dehydrogenase, propanol-preferring: MJ8_39620, MJ8_46200.
CoA <=> Acyl-carrier protein. CoA + Apo-[acyl-carrier protein] <=> Adenosine 3',5'-bisphosphate + Acyl-carrier protein (R01625, EC 2.7.8.7). Catalysed by holo-[acyl-carrier protein] synthase: MJ8_21420.
Pantetheine 4'-phosphate <=> Dephospho-CoA. Dephospho-CoA + H2O <=> Pantetheine 4'-phosphate + AMP (R03036, EC 3.6.1.9). Catalysed by nucleoside triphosphate diphosphatase: MJ8_33540.
Acetoacetyl-CoA <=> Acetoacetate. ATP + Acetoacetate + CoA <=> AMP + Diphosphate + Acetoacetyl-CoA (R01357, EC 6.2.1.16). Catalysed by acetoacetyl-CoA synthetase: MJ8_11790, MJ8_17310.
Acetoacetyl-CoA <=> (S)-3-Hydroxybutanoyl-CoA. (S)-3-Hydroxybutanoyl-CoA + NADP+ <=> Acetoacetyl-CoA + NADPH + H+ (R01976, EC 1.1.1.157). Catalysed by 3-hydroxybutyryl-CoA dehydrogenase: MJ8_56980.
(S)-3-Hydroxybutanoyl-CoA <=> (R)-3-Hydroxybutanoyl-CoA (R03276, EC 5.1.2.3). Catalysed by 3-hydroxyacyl-CoA dehydrogenase / enoyl-CoA hydratase / 3-hydroxybutyryl-CoA epimerase: MJ8_08800.
(R)-3-Hydroxybutanoyl-CoA <=> Poly-beta-hydroxybutyrate. n (R)-3-Hydroxybutanoyl-CoA <=> Poly-beta-hydroxybutyrate + n CoA (R04254, EC 2.3.1.304). Catalysed by poly[(R)-3-hydroxyalkanoate] polymerase subunit PhaC: MJ8_38450.
Poly-beta-hydroxybutyrate <=> (R)-3-((R)-3-Hydroxybutanoyloxy)butanoate. Poly-beta-hydroxybutyrate + H2O <=> Poly[(R)-3-hydroxybutanoate]x + (R)-3-((R)-3-Hydroxybutanoyloxy)butanoate (R05118, EC 3.1.1.75). Catalysed by poly(3-hydroxybutyrate) depolymerase: MJ8_00130.
3-Oxopropanoate <=> beta-Alanine. L-Alanine + 3-Oxopropanoate <=> Pyruvate + beta-Alanine (R00907, EC 2.6.1.18). Catalysed by beta-alanine--pyruvate transaminase: MJ8_43220.
3-Oxopropanoate <=> beta-Alanine. beta-Alanine + 2-Oxoglutarate <=> 3-Oxopropanoate + L-Glutamate (R00908, EC 2.6.1.19). Catalysed by 4-aminobutyrate aminotransferase: MJ8_07990.
Methylmalonate <=> (R)-Methylmalonyl-CoA. Methylmalonate + CoA + ATP <=> (R)-Methylmalonyl-CoA + AMP + Diphosphate (R03383, EC 6.2.1.-). Catalysed by malonyl-CoA/methylmalonyl-CoA synthetase: MJ8_03750.
Propanoyl-CoA <=> Enzyme N6-(S-propyldihydrolipoyl)lysine. Propanoyl-CoA + Enzyme N6-(dihydrolipoyl)lysine <=> CoA + Enzyme N6-(S-propyldihydrolipoyl)lysine (R10998, EC 2.3.1.168). Catalysed by 2-oxoisovalerate dehydrogenase E2 component (dihydrolipoyl transacylase): MJ8_63720.
2-Chloro-3-oxoadipate <=> 2,5-Dichloro-4-oxohex-2-enedioate. 2,5-Dichloro-4-oxohex-2-enedioate + 2 NADH + 2 H+ <=> 2-Chloro-3-oxoadipate + Hydrochloric acid + 2 NAD+ (R06848, EC 1.3.1.32). Catalysed by maleylacetate reductase: MJ8_44820.
2,5-Dichloro-4-oxohex-2-enedioate <=> 2,5-Dichloro-carboxymethylenebut-2-en-4-olide. 2,5-Dichloro-carboxymethylenebut-2-en-4-olide + H2O <=> 2,5-Dichloro-4-oxohex-2-enedioate (R06835, EC 3.1.1.45). Catalysed by carboxymethylenebutenolidase: MJ8_42310.
L-Glutamate <=> L-Glutamine. L-Glutamine + H2O <=> L-Glutamate + Ammonia (R00256, EC 3.5.1.2, 6.3.5.5). Catalysed by glutaminase: MJ8_32100; carbamoyl-phosphate synthase large subunit: MJ8_49500; carbamoyl-phosphate synthase small subunit: MJ8_49340; phosphoribosylformylglycinamidine synthase subunit PurQ / glutaminase: MJ8_36450.
L-Glutamate <=> D-Glutamate (R00260, EC 5.1.1.3). Catalysed by glutamate racemase: MJ8_36640.
2-Oxoglutarate <=> L-Glutamate. 2 L-Glutamate + NADP+ <=> L-Glutamine + 2-Oxoglutarate + NADPH + H+ (R00114, EC 1.4.1.13). Catalysed by glutamate synthase (NADPH) large chain: MJ8_53300; glutamate synthase (NADPH) small chain: MJ8_53290.
L-Glutamate <=> (S)-1-Pyrroline-5-carboxylate. (S)-1-Pyrroline-5-carboxylate + NAD+ + 2 H2O <=> L-Glutamate + NADH + H+ (R00707, EC 1.2.1.88). Catalysed by RHH-type transcriptional regulator, proline utilization regulon repressor / proline dehydrogenase / delta 1-pyrroline-5-carboxylate dehydrogenase: MJ8_39790.
2-Oxoglutarate <=> L-Glutamate. L-Glutamate + NAD+ + H2O <=> 2-Oxoglutarate + Ammonia + NADH + H+ (R00243, EC 1.4.1.2). Catalysed by glutamate dehydrogenase: MJ8_61180.
Glyoxylate <=> 2-Hydroxy-3-oxopropanoate. 2 Glyoxylate <=> 2-Hydroxy-3-oxopropanoate + CO2 (R00013, EC 4.1.1.47). Catalysed by tartronate-semialdehyde synthase: MJ8_32380.
Glyoxylate <=> Glycolate. Glycolate + NADP+ <=> Glyoxylate + NADPH + H+ (R00465, EC 1.1.1.79). Catalysed by glyoxylate/hydroxypyruvate reductase: MJ8_07710.
(4R)-4-Hydroxy-2-oxoglutarate <=> L-erythro-4-Hydroxyglutamate. L-erythro-4-Hydroxyglutamate + 2-Oxoglutarate <=> (4R)-4-Hydroxy-2-oxoglutarate + L-Glutamate (R05052, EC 2.6.1.1). Catalysed by aspartate aminotransferase: MJ8_10590, MJ8_49660; aspartate aminotransferase: MJ8_33550.
L-erythro-4-Hydroxyglutamate <=> L-1-Pyrroline-3-hydroxy-5-carboxylate. L-1-Pyrroline-3-hydroxy-5-carboxylate + NAD+ + 2 H2O <=> L-erythro-4-Hydroxyglutamate + NADH + H+ (R04444, EC 1.2.1.88). Catalysed by RHH-type transcriptional regulator, proline utilization regulon repressor / proline dehydrogenase / delta 1-pyrroline-5-carboxylate dehydrogenase: MJ8_39790.
L-erythro-4-Hydroxyglutamate <=> L-1-Pyrroline-3-hydroxy-5-carboxylate. L-1-Pyrroline-3-hydroxy-5-carboxylate + NADP+ + 2 H2O <=> L-erythro-4-Hydroxyglutamate + NADPH + H+ (R04445, EC 1.2.1.88). Catalysed by RHH-type transcriptional regulator, proline utilization regulon repressor / proline dehydrogenase / delta 1-pyrroline-5-carboxylate dehydrogenase: MJ8_39790.
L-erythro-4-Hydroxyglutamate <=> L-4-Hydroxyglutamate semialdehyde. L-erythro-4-Hydroxyglutamate + NADH + H+ <=> L-4-Hydroxyglutamate semialdehyde + NAD+ + H2O (R05051, EC 1.2.1.88). Catalysed by RHH-type transcriptional regulator, proline utilization regulon repressor / proline dehydrogenase / delta 1-pyrroline-5-carboxylate dehydrogenase: MJ8_39790.
(4R)-4-Hydroxy-2-oxoglutarate <=> L-erythro-4-Hydroxyglutamate. D-Aspartate + (4R)-4-Hydroxy-2-oxoglutarate <=> Oxaloacetate + L-erythro-4-Hydroxyglutamate (R05053, EC 2.6.1.21). Catalysed by D-alanine transaminase: MJ8_33510.
Glyoxylate <=> Glycolate. Glycolate + Acceptor <=> Glyoxylate + Reduced acceptor (R00476, EC 1.1.99.14). Catalysed by glycolate dehydrogenase FAD-linked subunit: MJ8_12480; glycolate dehydrogenase FAD-binding subunit: MJ8_12490; glycolate dehydrogenase iron-sulfur subunit: MJ8_12500.
L-Serine + Glyoxylate <=> Glycine + Hydroxypyruvate. L-Serine + Pyruvate <=> Hydroxypyruvate + L-Alanine (R00585, EC 2.6.1.51). Catalysed by alanine-glyoxylate transaminase / serine-glyoxylate transaminase / serine-pyruvate transaminase: MJ8_41060.
Pyridoxine <=> Pyridoxine phosphate. ATP + Pyridoxine <=> ADP + Pyridoxine phosphate (R01909, EC 2.7.1.35). Catalysed by pyridoxine kinase: MJ8_61730.
Hydroxypyruvate <=> 2-Hydroxy-3-oxopropanoate (R01394, EC 5.3.1.22). Catalysed by hydroxypyruvate isomerase: MJ8_32390.
Glycine <=> L-2-Amino-3-oxobutanoic acid. Acetyl-CoA + Glycine <=> CoA + L-2-Amino-3-oxobutanoic acid (R00371, EC 2.3.1.29). Catalysed by glycine C-acetyltransferase: MJ8_28530.
Glycine <=> L-Threonine. L-Threonine <=> Glycine + Acetaldehyde (R00751, EC 4.1.2.48). Catalysed by threonine aldolase: MJ8_53310.
L-Threonine <=> L-2-Amino-3-oxobutanoic acid. L-Threonine + NAD+ <=> L-2-Amino-3-oxobutanoic acid + NADH + H+ (R01465, EC 1.1.1.103). Catalysed by threonine 3-dehydrogenase: MJ8_13330, MJ8_28540.
Ammonia <=> Carbamoyl phosphate. ATP + Ammonia + HCO3- <=> ADP + Carbamoyl phosphate + H2O (R00150, EC 2.7.2.2). Catalysed by carbamate kinase: MJ8_46680.
L-Aspartate <=> D-Aspartate (R00491, EC 5.1.1.13). Catalysed by aspartate racemase: MJ8_12890, MJ8_17680.
Acetate <=> Acetyl adenylate. ATP + Acetate <=> Diphosphate + Acetyl adenylate (R00316, EC 6.2.1.1). Catalysed by acetyl-CoA synthetase: MJ8_23880, MJ8_61050.
Acetyl adenylate <=> Acetyl-CoA. Acetyl adenylate + CoA <=> AMP + Acetyl-CoA (R00236, EC 6.2.1.1). Catalysed by acetyl-CoA synthetase: MJ8_23880, MJ8_61050.
Acetaldehyde <=> Acetate. Acetaldehyde + NAD+ + H2O <=> Acetate + NADH + H+ (R00710, EC 1.2.1.3). Catalysed by aldehyde dehydrogenase (NAD+): MJ8_03620, MJ8_28980, MJ8_44660, MJ8_57780.
Phosphonoacetaldehyde <=> Phosphonoacetate. Phosphonoacetaldehyde + NAD+ + H2O <=> Phosphonoacetate + NADH + H+ (R04251, EC 1.2.1.-). Catalysed by phosphonoacetaldehyde dehydrogenase: MJ8_44560.
Phosphonoacetate <=> Acetate. Phosphonoacetate + H2O <=> Acetate + Orthophosphate (R00318, EC 3.11.1.2). Catalysed by phosphonoacetate hydrolase: MJ8_44570.
Methylphosphonate <=> alpha-D-Ribose 1-methylphosphonate 5-triphosphate. ATP + Methylphosphonate <=> alpha-D-Ribose 1-methylphosphonate 5-triphosphate + Adenine (R10185, EC 2.7.8.37). Catalysed by alpha-D-ribose 1-methylphosphonate 5-triphosphate synthase subunit PhnL: MJ8_55630; alpha-D-ribose 1-methylphosphonate 5-triphosphate synthase subunit PhnI: MJ8_55590; alpha-D-ribose 1-methylphosphonate 5-triphosphate synthase subunit PhnH: MJ8_55580; alpha-D-ribose 1-methylphosphonate 5-triphosphate synthase subunit PhnG: MJ8_55570.
alpha-D-Ribose 1-methylphosphonate 5-triphosphate <=> alpha-D-Ribose 1-methylphosphonate 5-phosphate. alpha-D-Ribose 1-methylphosphonate 5-triphosphate + H2O <=> alpha-D-Ribose 1-methylphosphonate 5-phosphate + Diphosphate (R10186, EC 3.6.1.63). Catalysed by alpha-D-ribose 1-methylphosphonate 5-triphosphate diphosphatase: MJ8_02760.
alpha-D-Ribose 1-methylphosphonate 5-phosphate <=> alpha-D-Ribose 1,2-cyclic phosphate 5-phosphate. alpha-D-Ribose 1-methylphosphonate 5-phosphate + S-Adenosyl-L-methionine + Reduced acceptor <=> alpha-D-Ribose 1,2-cyclic phosphate 5-phosphate + Methane + L-Methionine + 5'-Deoxyadenosine + Acceptor (R10204, EC 4.7.1.1). Catalysed by alpha-D-ribose 1-methylphosphonate 5-phosphate C-P lyase: MJ8_55610.
alpha-D-Ribose 1,2-cyclic phosphate 5-phosphate <=> D-Ribose 1,5-bisphosphate. alpha-D-Ribose 1,2-cyclic phosphate 5-phosphate + H2O <=> D-Ribose 1,5-bisphosphate (R10205, EC 3.1.4.55). Catalysed by phosphoribosyl 1,2-cyclic phosphate phosphodiesterase: MJ8_33650.
D-Ribose 1,5-bisphosphate <=> 5-Phospho-alpha-D-ribose 1-diphosphate. D-Ribose 1,5-bisphosphate + ATP <=> 5-Phospho-alpha-D-ribose 1-diphosphate + ADP (R06836, EC 2.7.4.23). Catalysed by ribose 1,5-bisphosphokinase: MJ8_02750.
(S)-Lactate <=> Lactoyl-CoA. Lactoyl-CoA + Propanoate <=> (S)-Lactate + Propanoyl-CoA (R01449, EC 2.8.3.1). Catalysed by propionate CoA-transferase: MJ8_46020, MJ8_53440.
Pyruvate <=> (R)-Lactate. (R)-Lactate + 2 Ferricytochrome c <=> Pyruvate + 2 Ferrocytochrome c + 2 H+ (R00197, EC 1.1.2.4). Catalysed by D-lactate dehydrogenase (cytochrome): MJ8_42260.
Acetyl phosphate <=> Acetate. Acetyl phosphate + H2O <=> Acetate + Orthophosphate (R00317, EC 3.6.1.7). Catalysed by acylphosphatase: MJ8_21200.
Pyruvate <=> Acetyl-CoA. Pyruvate + CoA + NAD+ <=> Acetyl-CoA + CO2 + NADH + H+ (R00209, EC 1.2.1.104). Catalysed by pyruvate dehydrogenase E1 component subunit alpha: MJ8_33360; pyruvate dehydrogenase E1 component subunit beta: MJ8_33370; pyruvate dehydrogenase E1 component: MJ8_48470; dihydrolipoyl dehydrogenase: MJ8_33400, MJ8_62510, MJ8_63710; pyruvate dehydrogenase E2 component (dihydrolipoyllysine-residue acetyltransferase): MJ8_31430, MJ8_33380.
Pyruvate <=> L-Cysteine. L-Cysteine + H2O <=> Hydrogen sulfide + Pyruvate + Ammonia (R00782, EC 4.4.1.1, 4.4.1.13). Catalysed by cystathionine gamma-lyase: MJ8_00260, MJ8_42830; cysteine-S-conjugate beta-lyase: MJ8_27200.
L-Cystine <=> Thiocysteine. L-Cystine + H2O <=> Pyruvate + Ammonia + Thiocysteine (R02408, EC 4.4.1.1, 4.4.1.13). Catalysed by cystathionine gamma-lyase: MJ8_00260, MJ8_42830; cysteine-S-conjugate beta-lyase: MJ8_27200.
L-Cysteate <=> 3-Sulfopyruvate. L-Cysteate + 2-Oxoglutarate <=> 3-Sulfopyruvate + L-Glutamate (R02433, EC 2.6.1.1). Catalysed by aspartate aminotransferase: MJ8_10590, MJ8_49660; aspartate aminotransferase: MJ8_33550.
Pyruvate <=> D-Alanine. D-Alanine + 2-Oxoglutarate <=> Pyruvate + D-Glutamate (R01148, EC 2.6.1.21). Catalysed by D-alanine transaminase: MJ8_33510.
D-Alanine <=> D-Alanyl-D-alanine. ATP + 2 D-Alanine <=> ADP + Orthophosphate + D-Alanyl-D-alanine (R01150, EC 6.3.2.4). Catalysed by D-alanine-D-alanine ligase: MJ8_14260, MJ8_17940, MJ8_42700.
Pyruvate <=> D-Alanine. D-Amino acid + Pyruvate <=> 2-Oxo acid + D-Alanine (R01344, EC 2.6.1.21). Catalysed by D-alanine transaminase: MJ8_33510.
Pyruvate <=> Mercaptopyruvate. Mercaptopyruvate + Thioredoxin <=> Hydrogen sulfide + Pyruvate + Thioredoxin disulfide (R03105, EC 2.8.1.2). Catalysed by thiosulfate/3-mercaptopyruvate sulfurtransferase: MJ8_33190.
L-Cysteine <=> D-Cysteine (R00903, EC 5.1.1.10). Catalysed by amino-acid racemase: MJ8_60920.
Pyruvate <=> Acetate. Pyruvate + Ubiquinone + H2O <=> Acetate + Ubiquinol + CO2 (R03145, EC 1.2.5.1). Catalysed by pyruvate dehydrogenase (quinone): MJ8_17000.
3-Sulfinylpyruvate <=> 3-Sulfino-L-alanine. 3-Sulfino-L-alanine + 2-Oxoglutarate <=> 3-Sulfinylpyruvate + L-Glutamate (R02619, EC 2.6.1.1). Catalysed by aspartate aminotransferase: MJ8_10590, MJ8_49660; aspartate aminotransferase: MJ8_33550.
L-Cysteine + [Enzyme]-cysteine <=> [Enzyme]-S-sulfanylcysteine. [Enzyme]-cysteine + L-Cysteine <=> [Enzyme]-S-sulfanylcysteine + L-Alanine (R07460, EC 2.8.1.7). Catalysed by cysteine desulfurase: nitrogenase (MJ8_13610), MJ8_15830, MJ8_36850.
Mercaptopyruvate <=> L-Cysteine. L-Cysteine + 2-Oxoglutarate <=> Mercaptopyruvate + Glutamate (R00896, EC 2.6.1.1). Catalysed by aspartate aminotransferase: MJ8_10590, MJ8_49660; aspartate aminotransferase: MJ8_33550.
Phosphoenolpyruvate <=> Pyruvate. Nucleoside triphosphate + Pyruvate <=> NDP + Phosphoenolpyruvate (R02320, EC 2.7.1.40). Catalysed by pyruvate kinase: MJ8_59310.
Oxaloacetate <=> L-Aspartate. L-Aspartate + H2O + Oxygen <=> Oxaloacetate + Ammonia + Hydrogen peroxide (R00357, EC 1.4.3.16). Catalysed by L-aspartate oxidase: MJ8_15240.
Glyoxylate <=> Glycolate. Glycolate + NAD+ <=> Glyoxylate + NADH + H+ (R00717, EC 1.1.1.26). Catalysed by glyoxylate reductase: MJ8_08360.
2-Oxoglutarate <=> Succinyl-CoA. 2-Oxoglutarate + CoA + NAD+ <=> Succinyl-CoA + CO2 + NADH + H+ (R08549, EC 1.2.1.105). Catalysed by 2-oxoglutarate dehydrogenase E1 component: MJ8_62560; dihydrolipoyl dehydrogenase: MJ8_33400, MJ8_62510, MJ8_63710; 2-oxoglutarate dehydrogenase E2 component (dihydrolipoamide succinyltransferase): MJ8_62550.
D-Glutamate <=> D-Glutamine. D-Glutamine + H2O <=> D-Glutamate + Ammonia (R01579, EC 3.5.1.2). Catalysed by glutaminase: MJ8_32100; phosphoribosylformylglycinamidine synthase subunit PurQ / glutaminase: MJ8_36450.
L-Glutamine <=> D-Glutamine (R00579, EC 5.1.1.10). Catalysed by amino-acid racemase: MJ8_60920.
(3S)-Citramalyl-CoA <=> (S)-2-Methylmalate. Succinyl-CoA + (S)-2-Methylmalate <=> Succinate + (3S)-Citramalyl-CoA (R03154, EC 2.8.3.22). Catalysed by itaconate CoA-transferase: MJ8_14460.
Long-chain acyl-[acyl-carrier protein] <=> 5'-Methylthioadenosine. Acyl-[acyl-carrier protein] + S-Adenosyl-L-methionine <=> Acyl-carrier protein + 5'-Methylthioadenosine + N-Acyl-L-homoserine lactone (R08940, EC 2.3.1.184). Catalysed by acyl homoserine lactone synthase: conjugation (MJ8_14560), conjugation (MJ8_15300).
Succinate semialdehyde <=> 2,4-Dihydroxyhept-2-enedioate. Succinate semialdehyde + Pyruvate <=> 2,4-Dihydroxyhept-2-enedioate (R01647, EC 4.1.2.52). Catalysed by 4-hydroxy-2-oxoheptanedioate aldolase: MJ8_10760, MJ8_36410, MJ8_57760.
2-Hydroxy-6-oxoocta-2,4,7-trienoate <=> 3-Vinylcatechol. 3-Vinylcatechol + Oxygen <=> 2-Hydroxy-6-oxoocta-2,4,7-trienoate (R05404, EC 1.13.11.2). Catalysed by catechol 2,3-dioxygenase: MJ8_25870, MJ8_36390.
2-Methylpropanoyl-CoA <=> 2-Methylprop-2-enoyl-CoA. 2-Methylpropanoyl-CoA + Acceptor <=> 2-Methylprop-2-enoyl-CoA + Reduced acceptor (R02661, EC 1.3.8.7). Catalysed by acyl-CoA dehydrogenase: MJ8_03830, MJ8_07360, MJ8_53760.
2-Methylprop-2-enoyl-CoA <=> (S)-3-Hydroxyisobutyryl-CoA. 2-Methylprop-2-enoyl-CoA + H2O <=> (S)-3-Hydroxyisobutyryl-CoA (R04224, EC 4.2.1.17). Catalysed by enoyl-CoA hydratase: MJ8_08450, MJ8_45240; 3-hydroxyacyl-CoA dehydrogenase / enoyl-CoA hydratase / 3-hydroxybutyryl-CoA epimerase: MJ8_08800.
(S)-3-Hydroxyisobutyrate <=> (S)-Methylmalonate semialdehyde. (S)-3-Hydroxyisobutyrate + NAD+ <=> (S)-Methylmalonate semialdehyde + NADH + H+ (R05066, EC 1.1.1.31). Catalysed by 3-hydroxyisobutyrate dehydrogenase: MJ8_40100, MJ8_50060.
